One subsystem of Lactococcus_lactis_MG1363 (cnapy-org/metabolic-pathway-maps), a genome-scale metabolic model of Lactococcus lactis: 3 reactions.

reaction | equation | compartment | EC | gene rule | PMID
aspartate transaminase | 2 Oxoglutarate + L Cysteine + H <=> L Glutamate + Mercaptopyruvate | cytosol | - | - | -
aspartate transaminase | 4 Hydroxy L glutamate + 2 Oxoglutarate <=> D 4 Hydroxy 2 oxoglutarate + L Glutamate | cytosol | - | - | -
aspartate transaminase | 2 Oxoglutarate + L Aspartate <=> L Glutamate + Oxaloacetate | cytosol | - | - | -

Subsystem: GENE ASSOCIATION: llmg 2019PROTEIN CLASS: 2.6.1.1PROTEIN ASSOCIATION: AspB1